Cardiolipin Biosynthesis CL(13:0/a-21:0/i-21:0/23:0) (SMP0271355)

Organism: Mus musculus
Category: Metabolite Pathway / Metabolic

Summary:
Cardiolipin (CL) is an important component of the inner mitochondrial membrane where it constitutes about 20% of the total lipid composition. It is essential for the optimal function of numerous enzymes that are involved in mitochondrial energy metabolism (Wikipedia). Cardiolipin biosynthesis occurs mainly in the mitochondria, but there also exists an alternative synthesis route for CDP-diacylglycerol that takes place in the endoplasmic reticulum. This second route may supplement this pathway. All membrane-localized enzymes are coloured dark green in the image. First, dihydroxyacetone phosphate (or glycerone phosphate) from glycolysis is used by the cytosolic enzyme glycerol-3-phosphate dehydrogenase [NAD(+)] to synthesize sn-glycerol 3-phosphate. Second, the mitochondrial outer membrane enzyme glycerol-3-phosphate acyltransferase esterifies an acyl-group to the sn-1 position of sn-glycerol 3-phosphate to form 1-acyl-sn-glycerol 3-phosphate (lysophosphatidic acid or LPA). Third, the enzyme 1-acyl-sn-glycerol-3-phosphate acyltransferase converts LPA into phosphatidic acid (PA or 1,2-diacyl-sn-glycerol 3-phosphate) by esterifying an acyl-group to the sn-2 position of the glycerol backbone. PA is then transferred to the inner mitochondrial membrane to continue cardiolipin synthesis. Fourth, magnesium-dependent phosphatidate cytidylyltransferase catalyzes the conversion of PA into CDP-diacylglycerol. Fifth, CDP-diacylglycerol--glycerol-3-phosphate 3-phosphatidyltransferase synthesizes phosphatidylglycerophosphate (PGP). Sixth, phosphatidylglycerophosphatase and protein-tyrosine phosphatase dephosphorylates PGP to form phosphatidylglycerol (PG). Last, cardiolipin synthase catalyzes the synthesis of cardiolipin by transferring a phosphatidyl group from a second CDP-diacylglycerol to PG. It requires a divalent metal cation cofactor.

Proteins:
Glycerol-3-phosphate dehydrogenase [NAD(+)], cytoplasmic (Gpd1, P13707); Glycerol-3-phosphate dehydrogenase [NAD(+)], cytoplasmic (Gpd1, Q5DTS5); 1-Acyl-sn-glycerol-3-phosphate acyltransferase epsilon (Agpat5, Q9D1E8); 1-acyl-sn-glycerol-3-phosphate acyltransferase epsilon (Agpat5, Q8CGN6); Phosphatidate cytidylyltransferase 2 (Cds2, Q99L43); Phosphatidate cytidylyltransferase 2 (Cds2, Q6NSU1); CDP-diacylglycerol--glycerol-3-phosphate 3-phosphatidyltransferase, mitochondrial (Pgs1, Q8BHF7); CDP-diacylglycerol--glycerol-3-phosphate 3-phosphatidyltransferase, mitochondrial (Pgs1, Q8R4R7); Phosphatidylglycerophosphatase and protein-tyrosine phosphatase 1 (Ptpmt1, Q66GT5); Phosphatidylglycerophosphatase and protein-tyrosine phosphatase 1 (Ptpmt1, Q9D622); Glycerol-3-phosphate acyltransferase

Genes in the diagram:
Gpam

Metabolites:
Anteisoheneicosanoyl-CoA; Coenzyme A; Cytidine monophosphate; Cytidine triphosphate; Dihydroxyacetone phosphate; Glycerol 3-phosphate; Hydrogen Ion; NAD; NADH; PG(16:0/16:0); Phosphate; Pyrophosphate; Tridecanoyl-CoA; Water

Reactions among these elements:
1. Dihydroxyacetone phosphate + NADH => Glycerol 3-phosphate + NAD; enzyme: Glycerol-3-phosphate dehydrogenase [NAD(+)], cytoplasmic (Gpd1)

References:
PMID 3027100, PMID 3755721, PMID 3015943, PMID 1721057, PMID 16682971, PMID 16141072